aerobic respiration I (cytochrome c) in an organism or community that the file does not name
Subsystem of HS (PaulineGHG/aucomana), a genome-scale metabolic model of an organism or community that the file does not name. It holds 3 reactions and 31 genes.

reaction | equation | compartment | EC | gene rule | PMID
CYTOCHROME-C-OXIDASE-RXN | 4 a reduced c-type cytochrome [extracellular] + 8 H+ [cytosol] + dioxygen [cytosol] → 4 H+ [extracellular] + 2 H2O [cytosol] + 4 an oxidized c-type cytochrome [extracellular] | several | - | (CP000802_1_1370) or (CP000802_1_4559) or (CP000802_1_2533) | -
NADH-DEHYDROG-A-RXN: NADH-quinone oxidoreductase | a ubiquinone [cytosol] + 5 H+ [cytosol] + NADH [cytosol] ⇌ 4 H+ [extracellular] + NAD+ [cytosol] + an ubiquinol [cytosol] | several | - | (CP000802_1_2423) or (CP000802_1_2421) or (CP000802_1_2419) or (CP000802_1_2425) or (CP000802_1_2422) or (CP000802_1_1227) or (CP000802_1_2424) or (CP000802_1_2426) or (CP000802_1_2414) or (CP000802_1_2420) or (CP000802_1_2415) or (CP000802_1_2417) or (CP000802_1_2418) or (CP000802_1_2416) or (CP000802_1_1211) or (CP000802_1_3154) or (CP000802_1_0970) or (CP000802_1_0356) or (CP000802_1_4449) | -
SUCCINATE-DEHYDROGENASE-UBIQUINONE-RXN: succinate dehydrogenase | a ubiquinone + succinate → an ubiquinol + fumarate | cytosol | - | (CP000802_1_0769) or (CP000802_1_4397) or (CP000802_1_0767) or (CP000802_1_0770) or (CP000802_1_4396) or (CP000802_1_0116) or (CP000802_1_4394) or (CP000802_1_0768) or (CP000802_1_4395) | -